Terpenoid backbone biosynthesis in Parabacteroides sp. D13
Subsystem of AGORA 1.03 Parabacteroides sp. D13, a genome-scale metabolic model of Parabacteroides sp. D13. It holds 10 reactions and 8 genes.

1. 1-deoxy-D-xylulose 5-phosphate synthase (DXPS), EC 2.2.1.7
   Glyceraldehyde 3-phosphate + H+ + pyruvate -> CO2 + 1-deoxy-D-xylulose 5-phosphate  (cytosol)
   Genes: 563193.3.peg.3623

2. 1-deoxy-D-xylulose reductoisomerase, reversible (DXPRIr)
   1-deoxy-D-xylulose 5-phosphate + H+ + NADPH <-> 2-C-methyl-D-erythritol 4-phosphate + NADP+  (cytosol)
   Genes: 563193.3.peg.2581

3. 2-C-methyl-D-erythritol 4-phosphate cytidylyltransferase (MEPCT), EC 2.7.7.60
   2-C-methyl-D-erythritol 4-phosphate + CTP + H+ -> 4-(cytidine 5-diphospho)-2-C-methyl-D-erythritol + Diphosphate  (cytosol)
   Genes: 563193.3.peg.3669 or 563193.3.peg.3817

4. 4-(cytidine 5-diphospho)-2-C-methyl-D-erythritol kinase (CDPMEK), EC 2.7.1.148
   4-(cytidine 5-diphospho)-2-C-methyl-D-erythritol + ATP -> 2-phospho-4-(cytidine 5-diphospho)-2-C-methyl-D-erythritol + ADP + H+  (cytosol)
   Genes: 563193.3.peg.1471

5. 2-C-methyl-D-erythritol 2,4-cyclodiphosphate synthase (MECDPS), EC 4.6.1.12
   2-phospho-4-(cytidine 5-diphospho)-2-C-methyl-D-erythritol -> 2-C-methyl-D-erythritol 2,4-cyclodiphosphate + CMP  (cytosol)
   Genes: 563193.3.peg.3531

6. 2C-methyl-D-erythritol 2,4 cyclodiphosphate dehydratase (MECDPDH2)
   2-C-methyl-D-erythritol 2,4-cyclodiphosphate + NADH -> 1-hydroxy-2-methyl-2-(E)-butenyl 4-diphosphate + H2O + NAD+  (cytosol)
   Genes: 563193.3.peg.1036

7. 1-hydroxy-2-methyl-2-(E)-butenyl 4-diphosphate reductase (dmpp) (DMPPS), EC 1.17.1.2
   1-hydroxy-2-methyl-2-(E)-butenyl 4-diphosphate + H+ + NADH -> Dimethylallyl diphosphate + H2O + NAD+  (cytosol)
   Genes: 563193.3.peg.597

8. 4-hydroxy-3-methylbut-2-enyl diphosphate reductase (NADP), reversible (DMPPS2r)
   1-hydroxy-2-methyl-2-(E)-butenyl 4-diphosphate + H+ + NADPH <-> Dimethylallyl diphosphate + H2O + NADP+  (cytosol)
   Genes: 563193.3.peg.597

9. 1-hydroxy-2-methyl-2-(E)-butenyl 4-diphosphate reductase (ipdp) (IPDPS), EC 1.17.1.2
   1-hydroxy-2-methyl-2-(E)-butenyl 4-diphosphate + H+ + NADH -> H2O + Isopentenyl diphosphate + NAD+  (cytosol)
   Genes: 563193.3.peg.597

10. isopentenyl-diphosphateNAD(P)+ oxidoreductase (IPDPS2)
   1-hydroxy-2-methyl-2-(E)-butenyl 4-diphosphate + H+ + NADPH -> H2O + Isopentenyl diphosphate + NADP+  (cytosol)
   Genes: 563193.3.peg.597